One subsystem of NbombycisCQ1 (maureencarey/paradigm), a genome-scale metabolic model of an organism or community that the file does not name: 5 reactions and 8 genes.
The model file names no subsystems; reactions are grouped by the subsystem or pathway that their identifiers have in BiGG, VMH, KEGG or MetaCyc, so a group may be only a fragment of its pathway.

reaction | equation | compartment | EC | gene rule | PMID
Alanyl aminopeptidase (cys-gly) | Cys Gly + H2O -> L-Cysteine + Glycine | cytosol | 3.4.13.18, 3.4.11.23, 3.4.13.-, 3.4.11.1, 3.4.11.2 | NBO_41g0003-t26_1-p1 or NBO_508g0010-t26_1-p1 | -
Sulfate adenyltransferase | ATP + GTP + H2O + Sulfate -> Adenosine 5'-phosphosulfate + GDP + Phosphate + Diphosphate | cytosol | 2.7.7.4 | NBO_1365gi002-t26_1-p1 or NBO_29g0004-t26_1-p1 | -
Phosphoadenylyl-sulfate reductase (thioredoxin) | 3'-Phosphoadenylyl sulfate + Reduced thioredoxin -> 2 H+ + Adenosine 3',5'-bisphosphate + Sulfite + Oxidized thioredoxin | cytosol | 1.8.4.8 | NBO_10g0070-t26_1-p1 or NBO_269g0001-t26_1-p1 | -
Sulfite reductase (NADPH2) | 5 H+ + 3 NADPH + Sulfite -> 3 H2O + Hydrogen sulfide + 3 NADP+ | cytosol | 1.8.1.2 | NBO_423g0001-t26_1-p1 | -
Phosphoadenylyl-sulfate reductase (glutaredoxin) | Glutaredoxin (reduced) + 3'-Phosphoadenylyl sulfate -> Glutaredoxin (oxidized) + 2 H+ + Adenosine 3',5'-bisphosphate + Sulfite | cytosol | 1.8.4.8 | NBO_3g0003-t26_1-p1 | -

Genes: NBO_41g0003-t26_1-p1, NBO_508g0010-t26_1-p1, NBO_1365gi002-t26_1-p1, NBO_29g0004-t26_1-p1, NBO_10g0070-t26_1-p1, NBO_269g0001-t26_1-p1, NBO_3g0003-t26_1-p1, NBO_423g0001-t26_1-p1

Subsystem: Cysteine Metabolism